Path2Models BMID000000142140: Benzoxazinoid biosynthesis
Organism: Dactylococcopsis salina PCC 8305
1 reaction and 1 gene.
The model assigns no subsystems; reactions are grouped by the KEGG pathway of their KEGG reaction, so a group may be only a fragment of its pathway. Arrows are two-way because the pipeline did not curate directions.

1. (1S,2R)-1-C-(indol-3-yl)glycerol 3-phosphate D-glyceraldehyde-3-phosphate-lyase, EC 4.1.2.8, 4.2.1.20
   indole + D-glyceraldehyde 3-phosphate <=> (1S,2R)-1-C-(indol-3-yl)glycerol 3-phosphate(2-)  (intracellular)
   Genes: Dacsa_2968